AGORA2 Photorhabdus luminescens NBAII H75HRPL105: Transport, periplasmatic (part 1 of 2)
Organism: Photorhabdus luminescens NBAII H75HRPL105
254 reactions.
Reactions are grouped by the subsystem they have in other AGORA2 strains.

1. meso-2,6-Diaminoheptanedioate diffusion extracellular to periplasm
   meso-2,6-Diaminoheptanedioate [extracellular] <-> meso-2,6-Diaminoheptanedioate [periplasm]

2. meso-2,6-Diaminoheptanedioate transport via proton symport, reversible, periplasmatic
   meso-2,6-Diaminoheptanedioate [periplasm] + proton [periplasm] <-> meso-2,6-Diaminoheptanedioate [cytoplasm] + proton [cytoplasm]

3. (3,4-dihydroxyphenyl)acetate diffusion extracellular to periplasm
   (3,4-dihydroxyphenyl)acetate [extracellular] <-> (3,4-dihydroxyphenyl)acetate [periplasm]

4. (3,4-dihydroxyphenyl)acetate transport in via proton symport reversible, periplasmatic
   (3,4-dihydroxyphenyl)acetate [periplasm] + proton [periplasm] <-> (3,4-dihydroxyphenyl)acetate [cytoplasm] + proton [cytoplasm]

5. 3-Hydroxyphenylacetate diffusion extracellular to periplasm
   3-Hydroxyphenylacetate [extracellular] <-> 3-Hydroxyphenylacetate [periplasm]

6. 3-Hydroxyphenylacetate transport in via proton symport reversible, periplasmatic
   3-Hydroxyphenylacetate [periplasm] + proton [periplasm] <-> 3-Hydroxyphenylacetate [cytoplasm] + proton [cytoplasm]

7. 4-hydroxyphenylacetate diffusion extracellular to periplasm
   4-hydroxyphenylacetate [extracellular] <-> 4-hydroxyphenylacetate [periplasm]

8. hydroxyphenylacetate transport in via proton symporter, periplasmatic
   4-hydroxyphenylacetate [periplasm] + proton [periplasm] <-> 4-hydroxyphenylacetate [cytoplasm] + proton [cytoplasm]

9. N-acetyl-D-glucosamine diffusion extracellular to periplasm
   N-acetyl-D-glucosamine [extracellular] <-> N-acetyl-D-glucosamine [periplasm]

10. N-Acetyl-D-glucosamine transport via PEP:Pyr PTS, periplasmatic
   N-acetyl-D-glucosamine [periplasm] + Phosphoenolpyruvate [cytoplasm] -> N-acetyl-D-glucosamine 6-phosphate(2-) [cytoplasm] + Pyruvate [cytoplasm]

11. acetate diffusion extracellular to periplasm
   Acetate [extracellular] <-> Acetate [periplasm]

12. acetate transporter, periplasmatic
   Acetate [periplasm] <-> Acetate [cytoplasm]

13. Adenosylcobalamin diffusion extracellular to periplasm
   Adenosylcobalamin [extracellular] <-> Adenosylcobalamin [periplasm]

14. Adenosylcobalamin transport via ABC system, periplasmatic
   Adenosylcobalamin [periplasm] + ATP [cytoplasm] + Water [cytoplasm] -> Adenosylcobalamin [cytoplasm] + ADP [cytoplasm] + proton [cytoplasm] + hydrogenphosphate [cytoplasm]

15. L-alanyl-L-aspartate diffusion extracellular to periplasm
   L-alanyl-L-aspartate [extracellular] <-> L-alanyl-L-aspartate [periplasm]

16. L-alanyl-L-aspartate transport via ABC system, periplasmatic
   L-alanyl-L-aspartate [periplasm] + ATP [cytoplasm] + Water [cytoplasm] -> ADP [cytoplasm] + L-alanyl-L-aspartate [cytoplasm] + proton [cytoplasm] + hydrogenphosphate [cytoplasm]

17. L-alanyl-L-glutamine diffusion extracellular to periplasm
   L-alanyl-L-glutamine [extracellular] <-> L-alanyl-L-glutamine [periplasm]

18. L-alanyl-L-glutamine transport via ABC system, periplasmatic
   L-alanyl-L-glutamine [periplasm] + ATP [cytoplasm] + Water [cytoplasm] -> ADP [cytoplasm] + L-alanyl-L-glutamine [cytoplasm] + proton [cytoplasm] + hydrogenphosphate [cytoplasm]

19. L-alanyl-L-glutamate diffusion extracellular to periplasm
   L-alanyl-L-glutamate [extracellular] <-> L-alanyl-L-glutamate [periplasm]

20. L-alanyl-L-glutamate transport via ABC system, periplasmatic
   L-alanyl-L-glutamate [periplasm] + ATP [cytoplasm] + Water [cytoplasm] -> ADP [cytoplasm] + L-alanyl-L-glutamate [cytoplasm] + proton [cytoplasm] + hydrogenphosphate [cytoplasm]

21. L-alanylglycine diffusion extracellular to periplasm
   L-alanylglycine [extracellular] <-> L-alanylglycine [periplasm]

22. L-alanylglycine transport via ABC system, periplasmatic
   L-alanylglycine [periplasm] + ATP [cytoplasm] + Water [cytoplasm] -> ADP [cytoplasm] + L-alanylglycine [cytoplasm] + proton [cytoplasm] + hydrogenphosphate [cytoplasm]

23. L-alanyl-L-histidine diffusion extracellular to periplasm
   L-alanyl-L-histidine [extracellular] <-> L-alanyl-L-histidine [periplasm]

24. L-alanyl-L-histidine transport via ABC system, periplasmatic
   L-alanyl-L-histidine [periplasm] + ATP [cytoplasm] + Water [cytoplasm] -> ADP [cytoplasm] + L-alanyl-L-histidine [cytoplasm] + proton [cytoplasm] + hydrogenphosphate [cytoplasm]

25. L-alanyl-L-leucine diffusion extracellular to periplasm
   L-alanyl-L-leucine [extracellular] <-> L-alanyl-L-leucine [periplasm]

26. L-alanyl-L-leucine transport via ABC system, periplasmatic
   L-alanyl-L-leucine [periplasm] + ATP [cytoplasm] + Water [cytoplasm] -> ADP [cytoplasm] + L-alanyl-L-leucine [cytoplasm] + proton [cytoplasm] + hydrogenphosphate [cytoplasm]

27. L-alanyl-L-threonine diffusion extracellular to periplasm
   L-alanyl-L-threonine [extracellular] <-> L-alanyl-L-threonine [periplasm]

28. L-alanyl-L-threonine transport via ABC system, periplasmatic
   L-alanyl-L-threonine [periplasm] + ATP [cytoplasm] + Water [cytoplasm] -> ADP [cytoplasm] + L-alanyl-L-threonine [cytoplasm] + proton [cytoplasm] + hydrogenphosphate [cytoplasm]

29. D-alanine diffusion extracellular to periplasm
   D-alanine [extracellular] <-> D-alanine [periplasm]

30. D-Alanine Transport via Proton Symport, periplasmatic
   D-alanine [periplasm] + proton [periplasm] <-> D-alanine [cytoplasm] + proton [cytoplasm]

31. Arbutin diffusion extracellular to periplasm
   Arbutin [extracellular] <-> Arbutin [periplasm]

32. arbutin transport via PEP:Pyr PTS, periplasmatic
   Arbutin [periplasm] + Phosphoenolpyruvate [cytoplasm] -> Arbutin 6-phosphate [cytoplasm] + Pyruvate [cytoplasm]

33. L-arginine diffusion extracellular to periplasm
   L-arginine [extracellular] <-> L-arginine [periplasm]

34. L-arginine transport via ABC system, periplasmatic, EC 3.6.3.21
   L-arginine [periplasm] + ATP [cytoplasm] + Water [cytoplasm] -> ADP [cytoplasm] + L-arginine [cytoplasm] + proton [cytoplasm] + hydrogenphosphate [cytoplasm]

35. Y+Lat2 Utilized Transport, periplasmatic
   L-arginine [periplasm] + Ornithine [cytoplasm] <-> L-arginine [cytoplasm] + Ornithine [periplasm]

36. Ornithine diffusion extracellular to periplasm
   Ornithine [extracellular] <-> Ornithine [periplasm]

37. L-aspartate diffusion extracellular to periplasm
   L-aspartate [extracellular] <-> L-aspartate [periplasm]

38. L-aspartate transport via ABC system, periplasmatic, EC 3.6.3.21
   L-aspartate [periplasm] + ATP [cytoplasm] + Water [cytoplasm] -> ADP [cytoplasm] + L-aspartate [cytoplasm] + proton [cytoplasm] + hydrogenphosphate [cytoplasm]

39. Aspartate transport via proton symport (2 H), periplasmatic
   L-aspartate [periplasm] + 2 proton [periplasm] <-> L-aspartate [cytoplasm] + 2 proton [cytoplasm]

40. L-asparate transport via proton symport (3 H), periplasmatic
   L-aspartate [periplasm] + 3 proton [periplasm] -> L-aspartate [cytoplasm] + 3 proton [cytoplasm]

41. Biotin diffusion extracellular to periplasm
   Biotin [extracellular] <-> Biotin [periplasm]

42. Biotin transport via ABC system, periplasmatic
   ATP [cytoplasm] + Biotin [periplasm] + Water [cytoplasm] -> ADP [cytoplasm] + Biotin [cytoplasm] + proton [cytoplasm] + hydrogenphosphate [cytoplasm]

43. calcium(2+) diffusion extracellular to periplasm, EC 3.6.3.8
   calcium(2+) [extracellular] <-> calcium(2+) [periplasm]

44. Calcium transport via proton antiport, irreversible, periplasmatic
   calcium(2+) [periplasm] + proton [cytoplasm] -> calcium(2+) [cytoplasm] + proton [periplasm]

45. Cob(I)alamin diffusion extracellular to periplasm
   Cob(I)alamin [extracellular] <-> Cob(I)alamin [periplasm]

46. Cob(1)alamin transport via ABC system, periplasmatic, EC 3.6.3.33
   ATP [cytoplasm] + Cob(I)alamin [periplasm] + Water [cytoplasm] -> ADP [cytoplasm] + Cob(I)alamin [cytoplasm] + proton [cytoplasm] + hydrogenphosphate [cytoplasm]

47. Cob(II)alamin diffusion extracellular to periplasm
   Cob(II)alamin [extracellular] <-> Cob(II)alamin [periplasm]

48. Cob(II)alamin transport via ABC system, periplasmatic
   ATP [cytoplasm] + Cob(II)alamin [periplasm] + Water [cytoplasm] -> ADP [cytoplasm] + Cob(II)alamin [cytoplasm] + proton [cytoplasm] + hydrogenphosphate [cytoplasm]

49. cadmium transport out via ABC system, periplasmatic
   ATP [cytoplasm] + Cadmium [cytoplasm] + Water [cytoplasm] -> ADP [cytoplasm] + Cadmium [periplasm] + proton [cytoplasm] + hydrogenphosphate [cytoplasm]

50. Cadmium diffusion extracellular to periplasm
   Cadmium [extracellular] <-> Cadmium [periplasm]

51. cellobiose diffusion extracellular to periplasm
   cellobiose [extracellular] <-> cellobiose [periplasm]

52. cellobiose transport via PEPPyr PTS, periplasmatic
   cellobiose [periplasm] + Phosphoenolpyruvate [cytoplasm] -> 6-Phospho-beta-D-glucosyl-(1,4)-D-glucose [cytoplasm] + Pyruvate [cytoplasm]

53. L-cysteinylglycine diffusion extracellular to periplasm
   L-cysteinylglycine [extracellular] <-> L-cysteinylglycine [periplasm]

54. L-cysteinylglycine transport via ABC system, periplasmatic
   ATP [cytoplasm] + L-cysteinylglycine [periplasm] + Water [cytoplasm] -> ADP [cytoplasm] + L-cysteinylglycine [cytoplasm] + proton [cytoplasm] + hydrogenphosphate [cytoplasm]

55. Citrate diffusion extracellular to periplasm
   Citrate [extracellular] <-> Citrate [periplasm]

56. iron (III) dicitrate transport via ABC system, periplasmatic
   ATP [cytoplasm] + 2 Citrate [periplasm] + Fe3+ [periplasm] + Water [cytoplasm] -> ADP [cytoplasm] + 2 Citrate [cytoplasm] + Fe3+ [cytoplasm] + proton [cytoplasm] + hydrogenphosphate [cytoplasm]

57. Chloride diffusion extracellular to periplasm
   Chloride [extracellular] <-> Chloride [periplasm]

58. Major Facilitator(MFS) TCDB:2.A.1.14.6, periplasmatic
   Chloride [periplasm] <-> Chloride [cytoplasm]

59. carbon dioxide diffusion extracellular to periplasm
   Carbon dioxide [extracellular] <-> Carbon dioxide [periplasm]

60. CO2 Transporter via Diffusion, periplasmatic
   Carbon dioxide [periplasm] <-> Carbon dioxide [cytoplasm]

61. Co2+ diffusion extracellular to periplasm
   Co2+ [extracellular] <-> Co2+ [periplasm]

62. cobalt transport in/out via permease (no H+), periplasmatic
   Co2+ [cytoplasm] <-> Co2+ [periplasm]

63. Cu2+ diffusion extracellular to periplasm
   Cu2+ [extracellular] <-> Cu2+ [periplasm]

64. Copper transport via ABC system, periplasmatic
   ATP [cytoplasm] + Cu2+ [periplasm] + Water [cytoplasm] -> ADP [cytoplasm] + Cu2+ [cytoplasm] + proton [cytoplasm] + hydrogenphosphate [cytoplasm]

65. Copper export via ATPase, periplasmatic
   ATP [cytoplasm] + Cu2+ [cytoplasm] + Water [cytoplasm] -> ADP [cytoplasm] + Cu2+ [periplasm] + proton [cytoplasm] + hydrogenphosphate [cytoplasm]

66. laurate diffusion extracellular to periplasm
   laurate [extracellular] <-> laurate [periplasm]

67. Fatty acid (dodecanoate) transport via facilitated irreversible diffusion, periplasmatic
   laurate [periplasm] <-> laurate [cytoplasm]

68. 2-deoxy-D-ribose diffusion extracellular to periplasm
   2-deoxy-D-ribose [extracellular] <-> 2-deoxy-D-ribose [periplasm]

69. Deoxyribose transport via ABC system, periplasmatic
   ATP [cytoplasm] + 2-deoxy-D-ribose [periplasm] + Water [cytoplasm] -> ADP [cytoplasm] + 2-deoxy-D-ribose [cytoplasm] + proton [cytoplasm] + hydrogenphosphate [cytoplasm]

70. Fe2+ diffusion extracellular to periplasm
   Fe2+ [extracellular] <-> Fe2+ [periplasm]

71. iron (II) transport via ABC system, periplasmatic
   ATP [cytoplasm] + Fe2+ [periplasm] + Water [cytoplasm] -> ADP [cytoplasm] + Fe2+ [cytoplasm] + proton [cytoplasm] + hydrogenphosphate [cytoplasm]

72. Fe3+ diffusion extracellular to periplasm
   Fe3+ [extracellular] <-> Fe3+ [periplasm]

73. iron (III) transport via ABC system, periplasmatic, EC 3.6.3.30
   ATP [cytoplasm] + Fe3+ [periplasm] + Water [cytoplasm] -> ADP [cytoplasm] + Fe3+ [cytoplasm] + proton [cytoplasm] + hydrogenphosphate [cytoplasm]

74. Formate diffusion extracellular to periplasm
   Formate [extracellular] <-> Formate [periplasm]

75. formate transport in via proton symport, periplasmatic
   Formate [periplasm] + proton [periplasm] <-> Formate [cytoplasm] + proton [cytoplasm]

76. D-Fructose diffusion extracellular to periplasm
   D-Fructose [extracellular] <-> D-Fructose [periplasm]

77. D-fructose transport via PEP:Pyr PTS, periplasmatic
   D-Fructose [periplasm] + Phosphoenolpyruvate [cytoplasm] -> D-Fructose 1-phosphate [cytoplasm] + Pyruvate [cytoplasm]

78. Fumarate diffusion extracellular to periplasm
   Fumarate [extracellular] <-> Fumarate [periplasm]

79. Fumarate transport via proton symport (2 H), periplasmatic
   Fumarate [periplasm] + 2 proton [periplasm] -> Fumarate [cytoplasm] + 2 proton [cytoplasm]

80. Fumarate transport via diffusion, periplasmatic
   Fumarate [cytoplasm] <-> Fumarate [periplasm]

81. galactitol diffusion extracellular to periplasm
   galactitol [extracellular] <-> galactitol [periplasm]

82. Galactitol transport via PEP:Pyr PTS, periplasmatic
   galactitol [periplasm] + Phosphoenolpyruvate [cytoplasm] -> Galactitol 1-phosphate [cytoplasm] + Pyruvate [cytoplasm]

83. D-Glucosamine diffusion extracellular to periplasm
   D-Glucosamine [extracellular] <-> D-Glucosamine [periplasm]

84. D-glucosamine transport via PEP:Pyr PTS, periplasmatic
   D-Glucosamine [periplasm] + Phosphoenolpyruvate [cytoplasm] -> D-Glucosamine 6-phosphate [cytoplasm] + Pyruvate [cytoplasm]

85. glycolaldehyde diffusion extracellular to periplasm
   glycolaldehyde [extracellular] <-> glycolaldehyde [periplasm]

86. Glycoaldehydye reversible transport, periplasmatic
   glycolaldehyde [periplasm] <-> glycolaldehyde [cytoplasm]

87. D-glucose diffusion extracellular to periplasm
   D-glucose [extracellular] <-> D-glucose [periplasm]

88. D-glucose transport via ABC system, periplasmatic, EC 3.6.3.17
   ATP [cytoplasm] + D-glucose [periplasm] + Water [cytoplasm] -> ADP [cytoplasm] + D-glucose [cytoplasm] + proton [cytoplasm] + hydrogenphosphate [cytoplasm]

89. D-glucose transport via PEP:Pyr PTS, periplasmatic
   D-glucose [periplasm] + Phosphoenolpyruvate [cytoplasm] -> D-Glucose 6-phosphate [cytoplasm] + Pyruvate [cytoplasm]

90. L-glutamate diffusion extracellular to periplasm
   L-glutamate [extracellular] <-> L-glutamate [periplasm]

91. L-glutamate transport via ABC system, periplasmatic, EC 3.6.3.21
   ATP [cytoplasm] + L-glutamate [periplasm] + Water [cytoplasm] -> ADP [cytoplasm] + L-glutamate [cytoplasm] + proton [cytoplasm] + hydrogenphosphate [cytoplasm]

92. Na+/glutamate symport (reversible), periplasmatic
   L-glutamate [periplasm] + Sodium [periplasm] <-> L-glutamate [cytoplasm] + Sodium [cytoplasm]

93. Glycyl-L-asparagine diffusion extracellular to periplasm
   Glycyl-L-asparagine [extracellular] <-> Glycyl-L-asparagine [periplasm]

94. Glycyl-L-asparagine transport via ABC system, periplasmatic
   ATP [cytoplasm] + Glycyl-L-asparagine [periplasm] + Water [cytoplasm] -> ADP [cytoplasm] + Glycyl-L-asparagine [cytoplasm] + proton [cytoplasm] + hydrogenphosphate [cytoplasm]

95. Glycyl-L-aspartate diffusion extracellular to periplasm
   Glycyl-L-aspartate [extracellular] <-> Glycyl-L-aspartate [periplasm]

96. Glycyl-L-aspartate transport via ABC system, periplasmatic
   ATP [cytoplasm] + Glycyl-L-aspartate [periplasm] + Water [cytoplasm] -> ADP [cytoplasm] + Glycyl-L-aspartate [cytoplasm] + proton [cytoplasm] + hydrogenphosphate [cytoplasm]

97. glycine betaine diffusion extracellular to periplasm
   glycine betaine [extracellular] <-> glycine betaine [periplasm]

98. Glycine betaine transport via ABC system, periplasmatic
   ATP [cytoplasm] + glycine betaine [periplasm] + Water [cytoplasm] -> ADP [cytoplasm] + glycine betaine [cytoplasm] + proton [cytoplasm] + hydrogenphosphate [cytoplasm]

99. Glycerol 3-phosphate diffusion extracellular to periplasm
   Glycerol 3-phosphate [extracellular] <-> Glycerol 3-phosphate [periplasm]

100. glycerol-3-phosphate transport in via proton symport irreversible, periplasmatic
   Glycerol 3-phosphate [periplasm] + proton [periplasm] -> Glycerol 3-phosphate [cytoplasm] + proton [cytoplasm]

101. Gly-Cys diffusion extracellular to periplasm
   Gly-Cys [extracellular] <-> Gly-Cys [periplasm]

102. Gly-Cys ABC transporter, periplasmatic
   ATP [cytoplasm] + Gly-Cys [periplasm] + Water [cytoplasm] -> ADP [cytoplasm] + Gly-Cys [cytoplasm] + proton [cytoplasm] + hydrogenphosphate [cytoplasm]

103. Glycerol diffusion extracellular to periplasm
   Glycerol [extracellular] <-> Glycerol [periplasm]

104. Glycerol Transport via Channel, periplasmatic
   Glycerol [cytoplasm] <-> Glycerol [periplasm]

105. Glycyl-L-glutamine diffusion extracellular to periplasm
   Glycyl-L-glutamine [extracellular] <-> Glycyl-L-glutamine [periplasm]

106. Glycyl-L-glutamine transport via ABC system, periplasmatic
   ATP [cytoplasm] + Glycyl-L-glutamine [periplasm] + Water [cytoplasm] -> ADP [cytoplasm] + Glycyl-L-glutamine [cytoplasm] + proton [cytoplasm] + hydrogenphosphate [cytoplasm]

107. Glycyl-L-glutamate diffusion extracellular to periplasm
   Glycyl-L-glutamate [extracellular] <-> Glycyl-L-glutamate [periplasm]

108. Glycyl-L-glutamate transport via ABC system, periplasmatic
   ATP [cytoplasm] + Glycyl-L-glutamate [periplasm] + Water [cytoplasm] -> ADP [cytoplasm] + Glycyl-L-glutamate [cytoplasm] + proton [cytoplasm] + hydrogenphosphate [cytoplasm]

109. Glycylleucine diffusion extracellular to periplasm
   Glycylleucine [extracellular] <-> Glycylleucine [periplasm]

110. Transport of Glycylleucine by the Apical Pept1 Amino Acid Transporters, periplasmatic
   Glycylleucine [periplasm] + proton [periplasm] -> Glycylleucine [cytoplasm] + proton [cytoplasm]

111. Glycyl-L-methionine diffusion extracellular to periplasm
   Glycyl-L-methionine [extracellular] <-> Glycyl-L-methionine [periplasm]

112. Glycyl-L-methionine transport via ABC system, periplasmatic
   ATP [cytoplasm] + Glycyl-L-methionine [periplasm] + Water [cytoplasm] -> ADP [cytoplasm] + Glycyl-L-methionine [cytoplasm] + proton [cytoplasm] + hydrogenphosphate [cytoplasm]

113. Glycylphenylalanine diffusion extracellular to periplasm
   Glycylphenylalanine [extracellular] <-> Glycylphenylalanine [periplasm]

114. Glycyl-L-phenylalanine transport via ABC system, periplasmatic
   ATP [cytoplasm] + Glycylphenylalanine [periplasm] + Water [cytoplasm] -> ADP [cytoplasm] + Glycylphenylalanine [cytoplasm] + proton [cytoplasm] + hydrogenphosphate [cytoplasm]

115. Glycylproline diffusion extracellular to periplasm
   Glycylproline [extracellular] <-> Glycylproline [periplasm]

116. Glycyl-L-proline transport via ABC system, periplasmatic
   ATP [cytoplasm] + Glycylproline [periplasm] + Water [cytoplasm] -> ADP [cytoplasm] + Glycylproline [cytoplasm] + proton [cytoplasm] + hydrogenphosphate [cytoplasm]

117. Glycyl-L-tyrosine diffusion extracellular to periplasm
   Glycyl-L-tyrosine [extracellular] <-> Glycyl-L-tyrosine [periplasm]

118. Glycyl-L-tyrosine transport via ABC system, periplasmatic
   ATP [cytoplasm] + Glycyl-L-tyrosine [periplasm] + Water [cytoplasm] -> ADP [cytoplasm] + Glycyl-L-tyrosine [cytoplasm] + proton [cytoplasm] + hydrogenphosphate [cytoplasm]

119. Glycine diffusion extracellular to periplasm
   Glycine [extracellular] <-> Glycine [periplasm]

120. Glycine Reversible Transport via Proton Symport, periplasmatic
   Glycine [periplasm] + proton [periplasm] <-> Glycine [cytoplasm] + proton [cytoplasm]

121. Water diffusion extracellular to periplasm
   Water [extracellular] <-> Water [periplasm]

122. H2O Transport via Diffusion, periplasmatic
   Water [periplasm] <-> Water [cytoplasm]

123. Hexadecanoate (n-C16:0) diffusion extracellular to periplasm
   Hexadecanoate (n-C16:0) [extracellular] <-> Hexadecanoate (n-C16:0) [periplasm]

124. Hexadecanoate transport via proton symport, periplasmatic
   proton [periplasm] + Hexadecanoate (n-C16:0) [periplasm] -> proton [cytoplasm] + Hexadecanoate (n-C16:0) [cytoplasm]